Pathway: Tryptophan metabolism - Brachyspira pilosicoli 95/1000
KEGG pathway bpo00380
Organism: Brachyspira pilosicoli 95/1000 (Prokaryotes > Bacteria > Spirochaetota > Brachyspira)
Genes are placed on KEGG's reference pathway by orthology. The organism may not use every step.
Class: Metabolism > Amino acid metabolism

## Reactions
  3-Hydroxyanthranilate => Cinnavalininate. 2 3-Hydroxyanthranilate + 4 Oxygen <=> Cinnavalininate + 2 Superoxide + 2 Hydrogen peroxide + 2 H+ (R02670, EC 1.11.1.6). Catalysed by catalase: katA (BP951000_0277).
  Indole-3-acetaldehyde => Indole-3-acetate. Indole-3-acetaldehyde + NAD+ + H2O <=> Indole-3-acetate + NADH + H+ (R02678, EC 1.2.1.3). Catalysed by aldehyde dehydrogenase (NAD+): ywdH (BP951000_2213).
  Acetoacetyl-CoA => Acetyl-CoA. 2 Acetyl-CoA <=> CoA + Acetoacetyl-CoA (R00238, EC 2.3.1.9). Catalysed by acetyl-CoA C-acetyltransferase: BP951000_0637, BP951000_0709, yqi (BP951000_1542).
  5-Hydroxyindoleacetaldehyde => 5-Hydroxyindoleacetate. 5-Hydroxyindoleacetaldehyde + NAD+ + H2O <=> 5-Hydroxyindoleacetate + H+ + NADH (R04903, EC 1.2.1.3). Catalysed by aldehyde dehydrogenase (NAD+): ywdH.
